# Metabolic pathways - Desulfomicrobium orale (part 5 of 5)
KEGG pathway doa01100
Organism: Desulfomicrobium orale (Prokaryotes > Bacteria > Thermodesulfobacteriota > Desulfomicrobium)
Genes are placed on KEGG's reference pathway by orthology. The organism may not use every step.

Further reactions:
* CTP <=> CMP. CTP + H2O <=> CMP + Diphosphate (R00515, EC 3.6.1.9, 3.6.1.-). Catalysed by nucleoside triphosphate diphosphatase: AXF15_12985; nucleoside triphosphate pyrophosphatase: AXF15_07200.
* CMP <=> Cytidine. CMP + H2O <=> Cytidine + Orthophosphate (R00511, EC 3.1.3.5). Catalysed by 5'/3'-nucleotidase: AXF15_05175; 5'-nucleotidase / UDP-sugar diphosphatase: AXF15_09465.
* CDP <=> CMP. ATP + CMP <=> ADP + CDP (R00512, EC 2.7.4.25). Catalysed by CMP/dCMP kinase: AXF15_12975.
* dCTP <=> dUTP. dCTP + H2O <=> dUTP + Ammonia (R02325, EC 3.5.4.13). Catalysed by dCTP deaminase: AXF15_03020.
* dUDP <=> dUMP. ATP + dUMP <=> ADP + dUDP (R02098, EC 2.7.4.9). Catalysed by dTMP kinase: AXF15_05185.
* dUMP <=> dCMP. dCMP + H2O <=> dUMP + Ammonia (R01663, EC 3.5.4.12). Catalysed by dCMP deaminase: AXF15_06370.
* dUTP <=> UTP. UTP + Formate <=> dUTP + CO2 + H2O (R11635, EC 1.1.98.6). Catalysed by ribonucleoside-triphosphate reductase (formate): AXF15_06320.
* CTP <=> dCTP. CTP + Formate <=> dCTP + CO2 + H2O (R11636, EC 1.1.98.6). Catalysed by ribonucleoside-triphosphate reductase (formate): AXF15_06320.
* L-Serine <=> 5,10-Methylenetetrahydromethanopterin. L-Serine + 5,6,7,8-Tetrahydromethanopterin <=> 5,10-Methylenetetrahydromethanopterin + Glycine + H2O (R09099, EC 2.1.2.1). Catalysed by glycine hydroxymethyltransferase: glyA.
* Hydroxyproline <=> L-1-Pyrroline-3-hydroxy-5-carboxylate. Hydroxyproline + NAD+ <=> L-1-Pyrroline-3-hydroxy-5-carboxylate + NADH + H+ (R03291, EC 1.5.1.2). Catalysed by pyrroline-5-carboxylate reductase: AXF15_03715.
* Hydroxyproline <=> L-1-Pyrroline-3-hydroxy-5-carboxylate. Hydroxyproline + NADP+ <=> L-1-Pyrroline-3-hydroxy-5-carboxylate + NADPH + H+ (R03293, EC 1.5.1.2). Catalysed by pyrroline-5-carboxylate reductase: AXF15_03715.
* alpha-D-Ribose 1-phosphate <=> D-Ribose 5-phosphate (R01057, EC 5.4.2.2). Catalysed by phosphoglucomutase: AXF15_01430.
* UMP <=> UTP. UTP + H2O <=> UMP + Diphosphate (R00662, EC 3.6.1.9, 3.6.1.-). Catalysed by nucleoside triphosphate diphosphatase: AXF15_12985; nucleoside triphosphate pyrophosphatase: AXF15_07200.
* UMP <=> Uridine. UMP + H2O <=> Uridine + Orthophosphate (R00963, EC 3.1.3.5). Catalysed by 5'/3'-nucleotidase: AXF15_05175; 5'-nucleotidase / UDP-sugar diphosphatase: AXF15_09465.
* UMP <=> Uracil. UMP + Diphosphate <=> Uracil + 5-Phospho-alpha-D-ribose 1-diphosphate (R00966, EC 2.4.2.9). Catalysed by uracil phosphoribosyltransferase: upp (AXF15_00510); pyrimidine operon attenuation protein / uracil phosphoribosyltransferase: AXF15_09420.
* Thiamin diphosphate <=> Thiamin triphosphate. Thiamin diphosphate + ADP <=> Thiamin triphosphate + AMP (R11319, EC 2.7.4.3). Catalysed by adenylate kinase: AXF15_09650.
* Inositol 1-phosphate <=> myo-Inositol. Inositol 1-phosphate + H2O <=> myo-Inositol + Orthophosphate (R01185, EC 3.1.3.25). Catalysed by myo-inositol-1(or 4)-monophosphatase: AXF15_11545.
* Menaquinone <=> Menaquinol. Menaquinone + H+ + NADH <=> Menaquinol + NAD+ (R02964, EC 1.6.5.2). Catalysed by NAD(P)H dehydrogenase (quinone): AXF15_03405.
* 2-Polyprenyl-6-methoxy-1,4-benzoquinone <=> 2-Polyprenyl-3-methyl-6-methoxy-1,4-benzoquinone. 2-Polyprenyl-6-methoxy-1,4-benzoquinone + S-Adenosyl-L-methionine <=> 2-Polyprenyl-3-methyl-6-methoxy-1,4-benzoquinone + S-Adenosyl-L-homocysteine (R08774). Catalysed by demethylmenaquinone methyltransferase / 2-methoxy-6-polyprenyl-1,4-benzoquinol methylase: AXF15_03665.
* Links Ubiquinol and Ubiquinone. 2 Ubiquinol + Oxygen + 4 H+ <=> 2 Ubiquinone + 2 H2O + 4 H+ (R11325, EC 7.1.1.7). Catalysed by cytochrome bd ubiquinol oxidase subunit I: AXF15_12795; cytochrome bd ubiquinol oxidase subunit II: AXF15_12800.
* Carboxynorspermidine <=> Norspermidine. Carboxynorspermidine <=> Norspermidine + CO2 (R09082, EC 4.1.1.96). Catalysed by carboxynorspermidine decarboxylase: AXF15_12020.
* meso-2,6-Diaminoheptanedioate <=> UDP-N-acetylmuramoyl-L-alanyl-gamma-D-glutamyl-meso-2,6-diaminopimelate. ATP + UDP-N-acetylmuramoyl-L-alanyl-D-glutamate + meso-2,6-Diaminoheptanedioate <=> ADP + Orthophosphate + UDP-N-acetylmuramoyl-L-alanyl-gamma-D-glutamyl-meso-2,6-diaminopimelate (R02788, EC 6.3.2.13). Catalysed by UDP-N-acetylmuramoyl-L-alanyl-D-glutamate--2,6-diaminopimelate ligase: AXF15_02385.
* UDP-N-acetylmuramoyl-L-alanyl-gamma-D-glutamyl-meso-2,6-diaminopimelate <=> UDP-N-acetylmuramoyl-L-alanyl-D-glutamyl-6-carboxy-L-lysyl-D-alanyl-D-alanine. ATP + UDP-N-acetylmuramoyl-L-alanyl-gamma-D-glutamyl-meso-2,6-diaminopimelate + D-Alanyl-D-alanine <=> ADP + Orthophosphate + UDP-N-acetylmuramoyl-L-alanyl-D-glutamyl-6-carboxy-L-lysyl-D-alanyl-D-alanine (R04617, EC 6.3.2.10). Catalysed by UDP-N-acetylmuramoyl-tripeptide--D-alanyl-D-alanine ligase: AXF15_02380.
* UDP-N-acetylmuramoyl-L-alanyl-D-glutamyl-6-carboxy-L-lysyl-D-alanyl-D-alanine <=> Undecaprenyl-diphospho-N-acetylmuramoyl-L-alanyl-D-glutamyl-meso-2,6-diaminopimeloyl-D-alanyl-D-alanine. UDP-N-acetylmuramoyl-L-alanyl-D-glutamyl-6-carboxy-L-lysyl-D-alanyl-D-alanine + di-trans,poly-cis-Undecaprenyl phosphate <=> UMP + Undecaprenyl-diphospho-N-acetylmuramoyl-L-alanyl-D-glutamyl-meso-2,6-diaminopimeloyl-D-alanyl-D-alanine (R05630, EC 2.7.8.13). Catalysed by phospho-N-acetylmuramoyl-pentapeptide-transferase: mraY (AXF15_02375).
* Undecaprenyl-diphospho-N-acetylmuramoyl-L-alanyl-D-glutamyl-meso-2,6-diaminopimeloyl-D-alanyl-D-alanine <=> Undecaprenyl-diphospho-N-acetylmuramoyl-(N-acetylglucosamine)-L-alanyl-D-glutamyl-meso-2,6-diaminopimeloyl-D-alanyl-D-alanine. Undecaprenyl-diphospho-N-acetylmuramoyl-L-alanyl-D-glutamyl-meso-2,6-diaminopimeloyl-D-alanyl-D-alanine + UDP-N-acetyl-alpha-D-glucosamine <=> Undecaprenyl-diphospho-N-acetylmuramoyl-(N-acetylglucosamine)-L-alanyl-D-glutamyl-meso-2,6-diaminopimeloyl-D-alanyl-D-alanine + UDP (R05032, EC 2.4.1.227). Catalysed by UDP-N-acetylglucosamine--N-acetylmuramyl-(pentapeptide) pyrophosphoryl-undecaprenol N-acetylglucosamine transferase: AXF15_02360.
* UDP-glucose <=> D-Glucose 1-phosphate. UDP-glucose + H2O <=> UMP + D-Glucose 1-phosphate (R00287, EC 3.6.1.9). Catalysed by nucleoside triphosphate diphosphatase: AXF15_12985.
* Nicotinate D-ribonucleotide <=> Deamino-NAD+. Deamino-NAD+ + H2O <=> AMP + Nicotinate D-ribonucleotide (R03004, EC 3.6.1.22, 3.6.1.9). Catalysed by NAD+ diphosphatase: AXF15_12175; nucleoside triphosphate diphosphatase: AXF15_12985.
* Nicotinate D-ribonucleotide <=> Nicotinate D-ribonucleoside. Nicotinate D-ribonucleotide + H2O <=> Nicotinate D-ribonucleoside + Orthophosphate (R03346, EC 3.1.3.5). Catalysed by 5'/3'-nucleotidase: AXF15_05175; 5'-nucleotidase / UDP-sugar diphosphatase: AXF15_09465.
* NAD+ <=> NADP+. ATP + NAD+ <=> ADP + NADP+ (R00104, EC 2.7.1.23). Catalysed by NAD+ kinase: AXF15_06640.
* NAD+ <=> Nicotinamide. NAD+ + Histone N6-acetyl-L-lysine + H2O <=> Nicotinamide + Histone-L-lysine + O-Acetyl-ADP-ribose + H+ (R10633, EC 2.3.1.286). Catalysed by NAD-dependent protein deacetylase/lipoamidase: AXF15_01510.
* NAD+ <=> Nicotinamide. NAD+ + Protein N6-acetyl-L-lysine + H2O <=> Nicotinamide + Protein lysine + O-Acetyl-ADP-ribose + H+ (R10634, EC 2.3.1.286). Catalysed by NAD-dependent protein deacetylase/lipoamidase: AXF15_01510.
* NAD+ <=> NADP+. NADPH + NAD+ + H+ <=> NADP+ + NADH + H+ (R13176, EC 7.1.1.1). Catalysed by proton-translocating NAD(P)+ transhydrogenase subunit alpha: AXF15_02685, AXF15_02690; proton-translocating NAD(P)+ transhydrogenase subunit beta: AXF15_02695.
* dGDP <=> dGTP. dGTP + Pyruvate <=> dGDP + Phosphoenolpyruvate (R01858, EC 2.7.1.40). Catalysed by pyruvate kinase: AXF15_05345.
* dGDP <=> dGMP. ATP + dGMP <=> ADP + dGDP (R02090, EC 2.7.4.8). Catalysed by guanylate kinase: AXF15_13065.
* dCDP <=> dCMP. ATP + dCMP <=> ADP + dCDP (R01665, EC 2.7.4.25). Catalysed by CMP/dCMP kinase: AXF15_12975.
* L-Alanine <=> D-Alanine (R00401, EC 5.1.1.1). Catalysed by alanine racemase: AXF15_03605.
* Formylmethanofuran <=> Formate. Formylmethanofuran + H2O <=> Formate + Methanofuran (R08060, EC 1.2.7.12). Catalysed by formylmethanofuran dehydrogenase subunit E: AXF15_11390.
* Formate <=> CO2. Formate + NAD+ <=> H+ + CO2 + NADH (R00519, EC 1.17.1.9). Catalysed by formate dehydrogenase major subunit: AXF15_12525, AXF15_12530; formate dehydrogenase iron-sulfur subunit: AXF15_08110, AXF15_12520; formate dehydrogenase subunit gamma: AXF15_00775.
* Formate <=> CO2. Formate + Coenzyme F420 <=> CO2 + Reduced coenzyme F420 (R10797, EC 1.17.98.3). Catalysed by formate dehydrogenase (coenzyme F420) beta subunit: AXF15_11190; formate dehydrogenase (coenzyme F420) alpha subunit: AXF15_00785.
* Indole <=> L-Tryptophan. L-Serine + Indole <=> L-Tryptophan + H2O (R00674, EC 4.2.1.20). Catalysed by tryptophan synthase beta chain: AXF15_10765.
* Pyridoxamine phosphate <=> Pyridoxamine. ATP + Pyridoxamine <=> ADP + Pyridoxamine phosphate (R02493, EC 2.7.1.35). Catalysed by pyridoxine kinase: AXF15_00280.
* O-Phospho-L-serine <=> L-Cysteine. O-Phospho-L-serine + Hydrogen sulfide <=> L-Cysteine + Orthophosphate (R07274, EC 2.5.1.47). Catalysed by cysteine synthase: AXF15_07625.
* dTTP <=> dTMP. dTTP + H2O <=> dTMP + Diphosphate (R11323, EC 3.6.1.9, 3.6.1.-). Catalysed by nucleoside triphosphate diphosphatase: AXF15_12985; nucleoside triphosphate pyrophosphatase: AXF15_07200.
* Thymidine <=> dTMP. dTMP + H2O <=> Thymidine + Orthophosphate (R01569, EC 3.1.3.5). Catalysed by 5'/3'-nucleotidase: AXF15_05175; 5'-nucleotidase / UDP-sugar diphosphatase: AXF15_09465.
* 7,8-Diaminononanoate <=> 8-Amino-7-(carboxyamino)nonanoate. 7,8-Diaminononanoate + CO2 <=> 8-Amino-7-(carboxyamino)nonanoate (R12933, EC 6.3.3.3). Catalysed by dethiobiotin synthetase: AXF15_08770.
* Biotin <=> Biotinyl-5'-AMP. ATP + Biotin <=> Diphosphate + Biotinyl-5'-AMP (R01074, EC 6.3.4.15). Catalysed by BirA family transcriptional regulator, biotin operon repressor / biotin---[acetyl-CoA-carboxylase] ligase: AXF15_07570.
* Biotinyl-5'-AMP <=> Holo-[carboxylase]. Biotinyl-5'-AMP + Apo-[carboxylase] <=> AMP + Holo-[carboxylase] (R05145, EC 6.3.4.15). Catalysed by BirA family transcriptional regulator, biotin operon repressor / biotin---[acetyl-CoA-carboxylase] ligase: AXF15_07570.
* Maltose <=> D-Glucose. Amylose + n D-Glucose <=> n Maltose (R05196, EC 2.4.1.25). Catalysed by 4-alpha-glucanotransferase: AXF15_04865.
* S-Adenosyl-L-homocysteine <=> S-Inosyl-L-homocysteine. S-Adenosyl-L-homocysteine + H2O <=> S-Inosyl-L-homocysteine + Ammonia (R00193, EC 3.5.4.28). Catalysed by 5-methylthioadenosine/S-adenosylhomocysteine deaminase: AXF15_10285.
* L-2,4-Diaminobutanoate <=> 1,3-Diaminopropane. L-2,4-Diaminobutanoate <=> 1,3-Diaminopropane + CO2 (R07650, EC 4.1.1.86). Catalysed by L-2,4-diaminobutyrate decarboxylase: AXF15_10155.
* Reduced FMN <=> Prenylated FMNH2. Dimethylallyl phosphate + Reduced FMN <=> Prenylated FMNH2 + Orthophosphate (R11225, EC 2.5.1.129). Catalysed by flavin prenyltransferase: AXF15_10530.
* Molybdoenzyme molybdenum cofactor <=> Guanylyl molybdenum cofactor. Molybdoenzyme molybdenum cofactor + GTP <=> Guanylyl molybdenum cofactor + Diphosphate (R11581, EC 2.7.7.77). Catalysed by molybdenum cofactor guanylyltransferase: AXF15_09850.
* Molybdoenzyme molybdenum cofactor <=> Cytidylyl molybdenum cofactor. Molybdoenzyme molybdenum cofactor + CTP <=> Cytidylyl molybdenum cofactor + Diphosphate (R11582, EC 2.7.7.76). Catalysed by molybdenum cofactor cytidylyltransferase: AXF15_08715.
* Propanoate <=> Propanoyl-CoA. ATP + Propanoate + CoA <=> ADP + Orthophosphate + Propanoyl-CoA (R00920, EC 6.2.1.13). Catalysed by acetate---CoA ligase (ADP-forming): AXF15_05655.
* Propanoate <=> Propanoyl-CoA. ATP + Propanoate + CoA <=> AMP + Diphosphate + Propanoyl-CoA (R00925, EC 6.2.1.1). Catalysed by acetyl-CoA synthetase: AXF15_03265, AXF15_09390, AXF15_09785.
* Propanoate <=> Propanoyl phosphate. ATP + Propanoate <=> ADP + Propanoyl phosphate (R01353, EC 2.7.2.1). Catalysed by acetate kinase: AXF15_11070.
* D-Tagatose 6-phosphate <=> D-Tagatose 1,6-bisphosphate. D-Tagatose 6-phosphate + ATP <=> D-Tagatose 1,6-bisphosphate + ADP (R03236, EC 2.7.1.11). Catalysed by 6-phosphofructokinase 1: AXF15_12590; ATP-dependent phosphofructokinase / diphosphate-dependent phosphofructokinase: AXF15_13030.
* D-Tagatose 6-phosphate <=> D-Tagatose 1,6-bisphosphate. CTP + D-Tagatose 6-phosphate <=> CDP + D-Tagatose 1,6-bisphosphate (R03237, EC 2.7.1.11). Catalysed by 6-phosphofructokinase 1: AXF15_12590.
* D-Tagatose 6-phosphate <=> D-Tagatose 1,6-bisphosphate. UTP + D-Tagatose 6-phosphate <=> UDP + D-Tagatose 1,6-bisphosphate (R03238, EC 2.7.1.11). Catalysed by 6-phosphofructokinase 1: AXF15_12590.
* D-Tagatose 6-phosphate <=> D-Tagatose 1,6-bisphosphate. ITP + D-Tagatose 6-phosphate <=> IDP + D-Tagatose 1,6-bisphosphate (R03239, EC 2.7.1.11). Catalysed by 6-phosphofructokinase 1: AXF15_12590.
* myo-Inositol 4-phosphate <=> myo-Inositol. myo-Inositol 4-phosphate + H2O <=> myo-Inositol + Orthophosphate (R01186, EC 3.1.3.25). Catalysed by myo-inositol-1(or 4)-monophosphatase: AXF15_11545.
* Carboxyspermidine <=> Spermidine. Carboxyspermidine <=> Spermidine + CO2 (R09081, EC 4.1.1.96). Catalysed by carboxynorspermidine decarboxylase: AXF15_12020.
* Agmatine <=> N1-[(S)-3-amino-3-carboxypropyl]agmatine. N1-[(S)-3-amino-3-carboxypropyl]agmatine + NADP+ + H2O <=> Agmatine + L-Aspartate 4-semialdehyde + NADPH + H+ (R13291, EC 1.5.1.55). Catalysed by carboxyaminopropylagmatine dehydrogenase: AXF15_12025.
* 3,4-Dihydroxymandelaldehyde <=> 3,4-Dihydroxyphenylethyleneglycol. 3,4-Dihydroxyphenylethyleneglycol + NAD+ <=> 3,4-Dihydroxymandelaldehyde + NADH + H+ (R04880, EC 1.1.1.1). Catalysed by alcohol dehydrogenase: AXF15_04965; acetaldehyde dehydrogenase / alcohol dehydrogenase: AXF15_07760; alcohol dehydrogenase: AXF15_04970.
* L-Glutamate 5-semialdehyde <=> L-Glutamate. L-Glutamate 5-semialdehyde + NAD+ + H2O <=> L-Glutamate + NADH + H+ (R00245, EC 1.2.1.88). Catalysed by RHH-type transcriptional regulator, proline utilization regulon repressor / proline dehydrogenase / delta 1-pyrroline-5-carboxylate dehydrogenase: AXF15_04990.
* 3'-Phosphoadenylyl sulfate <=> Adenylyl sulfate. 3'-Phosphoadenylyl sulfate + H2O <=> Adenylyl sulfate + Orthophosphate (R00508, EC 3.1.3.7). Catalysed by bifunctional oligoribonuclease and PAP phosphatase NrnA: AXF15_08325.
* sn-Glycerol 3-phosphate <=> Glycerone phosphate. sn-Glycerol 3-phosphate + NAD+ <=> Glycerone phosphate + NADH + H+ (R00842, EC 1.1.1.94). Catalysed by glycerol-3-phosphate dehydrogenase (NAD(P)+): gpsA (AXF15_02950).
* sn-Glycerol 3-phosphate <=> Glycerone phosphate. sn-Glycerol 3-phosphate + NADP+ <=> Glycerone phosphate + NADPH + H+ (R00844, EC 1.1.1.94). Catalysed by glycerol-3-phosphate dehydrogenase (NAD(P)+): gpsA.
* sn-Glycerol 3-phosphate <=> Glycerone phosphate. sn-Glycerol 3-phosphate + FAD <=> Glycerone phosphate + FADH2 (R00848, EC 1.1.5.3). Catalysed by glycerol-3-phosphate dehydrogenase: AXF15_07785; glycerol-3-phosphate dehydrogenase subunit B: AXF15_07790; glycerol-3-phosphate dehydrogenase subunit C: AXF15_07795.
* sn-Glycerol 3-phosphate <=> 1-Acyl-sn-glycerol 3-phosphate. Acyl phosphate + sn-Glycerol 3-phosphate <=> 1-Acyl-sn-glycerol 3-phosphate + Orthophosphate (R12241, EC 2.3.1.275). Catalysed by acyl phosphate:glycerol-3-phosphate acyltransferase: AXF15_02810.
* CDP-diacylglycerol <=> Phosphatidylglycerophosphate. CDP-diacylglycerol + sn-Glycerol 3-phosphate <=> CMP + Phosphatidylglycerophosphate (R01801, EC 2.7.8.5). Catalysed by CDP-diacylglycerol---glycerol-3-phosphate 3-phosphatidyltransferase: AXF15_08840.
* Phosphatidylglycerophosphate <=> Phosphatidylglycerol. Phosphatidylglycerophosphate + H2O <=> Phosphatidylglycerol + Orthophosphate (R02029, EC 3.1.3.27). Catalysed by phosphatidylglycerophosphatase A: AXF15_06950.
* Cardiolipin <=> Phosphatidylglycerol. 2 Phosphatidylglycerol <=> Cardiolipin + Glycerol (R07390, EC 2.7.8.-). Catalysed by cardiolipin synthase A/B: AXF15_03585.
* D-Glucose 6-phosphate <=> D-Glucose. ATP + D-Glucose <=> ADP + D-Glucose 6-phosphate (R00299, EC 2.7.1.2). Catalysed by glucokinase: AXF15_11170.
* D-Glucose 6-phosphate <=> D-Fructose 6-phosphate (R00771, EC 5.3.1.9). Catalysed by glucose-6-phosphate isomerase: pgi.
* Cys-Gly <=> Glycine + L-Cysteine. Cys-Gly + H2O <=> L-Cysteine + Glycine (R00899, EC 3.4.11.1). Catalysed by leucyl aminopeptidase: AXF15_07805.
* R-S-Cysteinylglycine <=> S-Substituted L-cysteine. R-S-Cysteinylglycine + H2O <=> S-Substituted L-cysteine + Glycine (R04951, EC 3.4.11.1). Catalysed by leucyl aminopeptidase: AXF15_07805.
* L-Fuculose 1-phosphate <=> Glycerone phosphate. L-Fuculose 1-phosphate <=> Glycerone phosphate + (S)-Lactaldehyde (R02262, EC 4.1.2.17). Catalysed by L-fuculose-phosphate aldolase: AXF15_01710.
* Nitroalkane <=> Nitrite. Ethylnitronate + Oxygen + Reduced FMN <=> Acetaldehyde + Nitrite + FMN + H2O (R00025, EC 1.13.12.16). Catalysed by nitronate monooxygenase: AXF15_11410.
* Trithionate <=> HSO3-. Trithionate + HO- + NAD+ + 2 H2O <=> 3 HSO3- + NADH + H+ (R00295, EC 1.8.1.22). Catalysed by dissimilatory sulfite reductase alpha subunit: AXF15_07380; dissimilatory sulfite reductase beta subunit: AXF15_07385.
* L-Asparagine <=> L-Aspartate. L-Asparagine + H2O <=> L-Aspartate + Ammonia (R00485, EC 3.5.1.1). Catalysed by L-asparaginase: ansA (AXF15_03110).
* L-Asparagine <=> L-Aspartate. ATP + L-Aspartate + L-Glutamine + H2O <=> AMP + Diphosphate + L-Asparagine + L-Glutamate (R00578, EC 6.3.5.4). Catalysed by asparagine synthase (glutamine-hydrolysing): AXF15_00575, AXF15_02605, AXF15_06215.
* ITP <=> IDP. ITP + H2O <=> IDP + Orthophosphate (R00719, EC 3.6.1.73). Catalysed by inosine/xanthosine triphosphatase: AXF15_09695.
* ITP <=> IMP. ITP + H2O <=> IMP + Diphosphate (R00720, EC 3.6.1.66). Catalysed by XTP/dITP diphosphohydrolase: AXF15_04825; nucleoside triphosphate diphosphatase: AXF15_12985.
* ITP <=> IDP. ATP + IDP <=> ADP + ITP (R00722, EC 2.7.4.6). Catalysed by nucleoside-diphosphate kinase: AXF15_03720.
* Ethanol <=> Acetaldehyde. Ethanol + NAD+ <=> Acetaldehyde + NADH + H+ (R00754, EC 1.1.1.1). Catalysed by alcohol dehydrogenase: AXF15_04965; acetaldehyde dehydrogenase / alcohol dehydrogenase: AXF15_07760; alcohol dehydrogenase: AXF15_04970.
* Butanal <=> Butanoyl-CoA. Butanal + CoA + NAD+ <=> Butanoyl-CoA + NADH + H+ (R01172, EC 1.2.1.10). Catalysed by acetaldehyde dehydrogenase / alcohol dehydrogenase: AXF15_07760.
* O-Acetyl-L-homoserine <=> L-Homocysteine. O-Acetyl-L-homoserine + Hydrogen sulfide <=> L-Homocysteine + Acetate (R01287, EC 2.5.1.49). Catalysed by O-acetylhomoserine (thiol)-lyase: AXF15_13025.
* Acyl-[acyl-carrier protein] <=> trans-2,3-Dehydroacyl-[acyl-carrier protein]. Acyl-[acyl-carrier protein] + NADP+ <=> trans-2,3-Dehydroacyl-[acyl-carrier protein] + NADPH + H+ (R01404, EC 1.3.1.10). Catalysed by enoyl-[acyl-carrier protein] reductase I: AXF15_05485.
* Cob(I)alamin <=> Cobamide coenzyme. ATP + Cob(I)alamin <=> Triphosphate + Cobamide coenzyme (R01492, EC 2.5.1.17). Catalysed by cob(I)alamin adenosyltransferase: AXF15_10280.
* Deoxycytidine <=> dCMP. dCMP + H2O <=> Deoxycytidine + Orthophosphate (R01664, EC 3.1.3.5). Catalysed by 5'/3'-nucleotidase: AXF15_05175; 5'-nucleotidase / UDP-sugar diphosphatase: AXF15_09465.
* (R)-S-Lactoylglutathione <=> (R)-Lactate. (R)-S-Lactoylglutathione + H2O <=> Glutathione + (R)-Lactate (R01736, EC 3.1.2.6). Catalysed by hydroxyacylglutathione hydrolase: AXF15_06700.
* O-Acetyl-L-homoserine <=> L-Homoserine. Acetyl-CoA + L-Homoserine <=> CoA + O-Acetyl-L-homoserine (R01776, EC 2.3.1.31). Catalysed by homoserine O-acetyltransferase/O-succinyltransferase: metX.
* O-Acetyl-L-homoserine <=> L-Homocysteine. O-Acetyl-L-homoserine + Thiosulfate + Thioredoxin + H+ <=> L-Homocysteine + Sulfite + Thioredoxin disulfide + Acetate (R02026). Catalysed by O-acetylhomoserine (thiol)-lyase: AXF15_13025.
* Nicotinamide-beta-riboside <=> Nicotinamide D-ribonucleotide. Nicotinamide D-ribonucleotide + H2O <=> Nicotinamide-beta-riboside + Orthophosphate (R02323, EC 3.1.3.5). Catalysed by 5'/3'-nucleotidase: AXF15_05175; 5'-nucleotidase / UDP-sugar diphosphatase: AXF15_09465.
* Nicotinamide D-ribonucleotide <=> NAD+. NAD+ + H2O <=> AMP + Nicotinamide D-ribonucleotide (R00103, EC 3.6.1.22, 3.6.1.9). Catalysed by NAD+ diphosphatase: AXF15_12175; nucleoside triphosphate diphosphatase: AXF15_12985.
* Nicotinamide D-ribonucleotide <=> NAD+. ATP + Nicotinamide D-ribonucleotide <=> Diphosphate + NAD+ (R00137, EC 2.7.7.18). Catalysed by nicotinate-nucleotide adenylyltransferase: AXF15_06915.
* Nicotinamide D-ribonucleotide <=> Nicotinate D-ribonucleotide. Nicotinamide D-ribonucleotide + H2O <=> Nicotinate D-ribonucleotide + Ammonia (R02322, EC 3.5.1.42). Catalysed by nicotinamide-nucleotide amidase: AXF15_09750.
* Deoxyuridine <=> dUMP. dUMP + H2O <=> Deoxyuridine + Orthophosphate (R02102, EC 3.1.3.5). Catalysed by 5'/3'-nucleotidase: AXF15_05175; 5'-nucleotidase / UDP-sugar diphosphatase: AXF15_09465.
* beta-D-Fructose 6-phosphate <=> alpha-D-Glucose 6-phosphate. alpha-D-Glucose 6-phosphate <=> beta-D-Fructose 6-phosphate (R02740, EC 5.3.1.9). Catalysed by glucose-6-phosphate isomerase: pgi.
* 3-Oxoacyl-[acyl-carrier protein] <=> (3R)-3-Hydroxyacyl-[acyl-carrier protein]. (3R)-3-Hydroxyacyl-[acyl-carrier protein] + NADP+ <=> 3-Oxoacyl-[acyl-carrier protein] + NADPH + H+ (R02767, EC 1.1.1.100). Catalysed by 3-oxoacyl-[acyl-carrier protein] reductase: fabG, AXF15_06350, AXF15_08795.
* (3R)-3-Hydroxyacyl-[acyl-carrier protein] <=> trans-2,3-Dehydroacyl-[acyl-carrier protein]. (3R)-3-Hydroxyacyl-[acyl-carrier protein] <=> trans-2,3-Dehydroacyl-[acyl-carrier protein] + H2O (R10208, EC 4.2.1.59). Catalysed by 3-hydroxyacyl-[acyl-carrier-protein] dehydratase: AXF15_01990, AXF15_07085.
* UDP-N-acetylmuramoyl-L-alanine <=> UDP-N-acetylmuramoyl-L-alanyl-D-glutamate. ATP + UDP-N-acetylmuramoyl-L-alanine + D-Glutamate <=> ADP + Orthophosphate + UDP-N-acetylmuramoyl-L-alanyl-D-glutamate (R02783, EC 6.3.2.9). Catalysed by UDP-N-acetylmuramoylalanine--D-glutamate ligase: AXF15_02370.
* UDP-N-acetylmuramoyl-L-alanyl-gamma-D-glutamyl-L-lysine <=> UDPMurNAc(oyl-L-Ala-D-gamma-Glu-L-Lys-D-Ala-D-Ala). ATP + UDP-N-acetylmuramoyl-L-alanyl-gamma-D-glutamyl-L-lysine + D-Alanyl-D-alanine <=> ADP + Orthophosphate + UDPMurNAc(oyl-L-Ala-D-gamma-Glu-L-Lys-D-Ala-D-Ala) (R04573, EC 6.3.2.10). Catalysed by UDP-N-acetylmuramoyl-tripeptide--D-alanyl-D-alanine ligase: AXF15_02380.
* UDPMurNAc(oyl-L-Ala-D-gamma-Glu-L-Lys-D-Ala-D-Ala) <=> MurAc(oyl-L-Ala-D-gamma-Glu-L-Lys-D-Ala-D-Ala)-diphospho-undecaprenol. UDPMurNAc(oyl-L-Ala-D-gamma-Glu-L-Lys-D-Ala-D-Ala) + di-trans,poly-cis-Undecaprenyl phosphate <=> UMP + MurAc(oyl-L-Ala-D-gamma-Glu-L-Lys-D-Ala-D-Ala)-diphospho-undecaprenol (R05629, EC 2.7.8.13). Catalysed by phospho-N-acetylmuramoyl-pentapeptide-transferase: mraY.
* MurAc(oyl-L-Ala-D-gamma-Glu-L-Lys-D-Ala-D-Ala)-diphospho-undecaprenol <=> Undecaprenyl-diphospho-N-acetylmuramoyl-(N-acetylglucosamine)-L-alanyl-gamma-D-glutamyl-L-lysyl-D-alanyl-D-alanine. MurAc(oyl-L-Ala-D-gamma-Glu-L-Lys-D-Ala-D-Ala)-diphospho-undecaprenol + UDP-N-acetyl-alpha-D-glucosamine <=> Undecaprenyl-diphospho-N-acetylmuramoyl-(N-acetylglucosamine)-L-alanyl-gamma-D-glutamyl-L-lysyl-D-alanyl-D-alanine + UDP (R05662, EC 2.4.1.227). Catalysed by UDP-N-acetylglucosamine--N-acetylmuramyl-(pentapeptide) pyrophosphoryl-undecaprenol N-acetylglucosamine transferase: AXF15_02360.
* XTP <=> Xanthosine 5'-phosphate. XTP + H2O <=> Xanthosine 5'-phosphate + Diphosphate (R02720, EC 3.6.1.66). Catalysed by XTP/dITP diphosphohydrolase: AXF15_04825.
* Pantetheine <=> Pantetheine 4'-phosphate. ATP + Pantetheine <=> ADP + Pantetheine 4'-phosphate (R02971, EC 2.7.1.33). Catalysed by type III pantothenate kinase: AXF15_03575.
* UDP-N-acetylmuramoyl-L-alanine <=> UDP-N-acetylmuramate. ATP + UDP-N-acetylmuramate + L-Alanine <=> ADP + Orthophosphate + UDP-N-acetylmuramoyl-L-alanine (R03193, EC 6.3.2.8). Catalysed by UDP-N-acetylmuramate--alanine ligase: murC (AXF15_02355).
* 2',3'-Cyclic AMP <=> 3'-AMP. 2',3'-Cyclic AMP + H2O <=> 3'-AMP (R03537, EC 3.1.4.16). Catalysed by 2',3'-cyclic-nucleotide 2'-phosphodiesterase: AXF15_02025.
* 3'-AMP <=> Adenosine. 3'-AMP + H2O <=> Adenosine + Orthophosphate (R01562, EC 3.1.3.6). Catalysed by 5'/3'-nucleotidase: AXF15_05175.
* 2',3'-Cyclic UMP <=> 3'-UMP. 2',3'-Cyclic UMP + H2O <=> 3'-UMP (R03538, EC 3.1.4.16). Catalysed by 2',3'-cyclic-nucleotide 2'-phosphodiesterase: AXF15_02025.
* 3'-UMP <=> Uridine. 3'-UMP + H2O <=> Uridine + Orthophosphate (R01877, EC 3.1.3.6). Catalysed by 5'/3'-nucleotidase: AXF15_05175.
* Carbamate <=> Carbamoyl phosphate. ATP + Carbamate <=> ADP + Carbamoyl phosphate (R01395, EC 6.3.5.5). Catalysed by carbamoyl-phosphate synthase large subunit: carB; carbamoyl-phosphate synthase small subunit: AXF15_00545.
* D-Allose 6-phosphate <=> D-Allulose 6-phosphate (R09030, EC 5.3.1.6). Catalysed by ribose 5-phosphate isomerase B: AXF15_09295.
* Hydrogen selenide <=> Selenophosphoric acid. ATP + Hydrogen selenide + H2O <=> AMP + Selenophosphoric acid + Orthophosphate (R03595, EC 2.7.9.3). Catalysed by selenide, water dikinase: AXF15_00895.
* Selenophosphoric acid <=> L-Selenocysteinyl-tRNA(Sec). L-Seryl-tRNA(Sec) + Selenophosphoric acid <=> L-Selenocysteinyl-tRNA(Sec) + Orthophosphate (R08219, EC 2.9.1.1). Catalysed by L-seryl-tRNA(Ser) seleniumtransferase: AXF15_12965.
* Glutaminyl-tRNA <=> L-Glutamine. ATP + L-Glutamine + tRNA(Gln) <=> AMP + Diphosphate + Glutaminyl-tRNA (R03652, EC 6.1.1.18). Catalysed by glutaminyl-tRNA synthetase: AXF15_09675.
* Phylloquinone <=> Phylloquinol. Phylloquinone + NADH + H+ <=> Phylloquinol + NAD+ (R03816, EC 1.6.5.2). Catalysed by NAD(P)H dehydrogenase (quinone): AXF15_03405.
* Glutaminyl-tRNA <=> L-Glutamyl-tRNA(Gln). Glutaminyl-tRNA + L-Glutamate + Orthophosphate + ADP <=> L-Glutamyl-tRNA(Gln) + L-Glutamine + ATP + H2O (R03905, EC 6.3.5.7). Catalysed by aspartyl-tRNA(Asn)/glutamyl-tRNA(Gln) amidotransferase subunit A: gatA (AXF15_13095); aspartyl-tRNA(Asn)/glutamyl-tRNA(Gln) amidotransferase subunit B: AXF15_09520; aspartyl-tRNA(Asn)/glutamyl-tRNA(Gln) amidotransferase subunit C: AXF15_13100.
* L-Glutamyl-tRNA(Gln) <=> L-Glutamate. ATP + L-Glutamate + tRNA(Gln) <=> AMP + Diphosphate + L-Glutamyl-tRNA(Gln) (R03651, EC 6.1.1.24). Catalysed by nondiscriminating glutamyl-tRNA synthetase: AXF15_11000.
* 2',3'-Cyclic CMP <=> 3'-CMP. 2',3'-Cyclic CMP + H2O <=> 3'-CMP (R03929, EC 3.1.4.16). Catalysed by 2',3'-cyclic-nucleotide 2'-phosphodiesterase: AXF15_02025.
* 3'-CMP <=> Cytidine. 3'-CMP + H2O <=> Cytidine + Orthophosphate (R02370, EC 3.1.3.6). Catalysed by 5'/3'-nucleotidase: AXF15_05175.
* Selenohomocysteine <=> L-Selenomethionine. Selenohomocysteine + 5-Methyltetrahydropteroyltri-L-glutamate <=> L-Selenomethionine + Tetrahydropteroyltri-L-glutamate (R09365, EC 2.1.1.13, 2.1.1.14). Catalysed by 5-methyltetrahydrofolate--homocysteine methyltransferase: AXF15_09320; 5-methyltetrahydropteroyltriglutamate--homocysteine methyltransferase: AXF15_06625.
* L-Selenomethionine <=> Selenomethionyl-tRNA(Met). ATP + L-Selenomethionine + tRNA(Met) <=> AMP + Diphosphate + Selenomethionyl-tRNA(Met) (R04773, EC 6.1.1.10). Catalysed by methionyl-tRNA synthetase: AXF15_03425.
* 2',3'-Cyclic GMP <=> Guanosine 3'-phosphate. 2',3'-Cyclic GMP + H2O <=> Guanosine 3'-phosphate (R05135, EC 3.1.4.16). Catalysed by 2',3'-cyclic-nucleotide 2'-phosphodiesterase: AXF15_02025.
* Guanosine 3'-phosphate <=> Guanosine. Guanosine 3'-phosphate + H2O <=> Guanosine + Orthophosphate (R02148, EC 3.1.3.6). Catalysed by 5'/3'-nucleotidase: AXF15_05175.
* trans-3-Chloroallyl aldehyde <=> trans-3-Chloro-2-propene-1-ol. trans-3-Chloro-2-propene-1-ol + NAD+ <=> trans-3-Chloroallyl aldehyde + NADH + H+ (R05233, EC 1.1.1.1). Catalysed by alcohol dehydrogenase: AXF15_04965; acetaldehyde dehydrogenase / alcohol dehydrogenase: AXF15_07760; alcohol dehydrogenase: AXF15_04970.
* cis-3-Chloroallyl aldehyde <=> cis-3-Chloro-2-propene-1-ol. cis-3-Chloro-2-propene-1-ol + NAD+ <=> cis-3-Chloroallyl aldehyde + NADH + H+ (R05234, EC 1.1.1.1). Catalysed by alcohol dehydrogenase: AXF15_04965; acetaldehyde dehydrogenase / alcohol dehydrogenase: AXF15_07760; alcohol dehydrogenase: AXF15_04970.
* Cobalt-precorrin 3 <=> Cobalt-precorrin 4. Cobalt-precorrin 3 + S-Adenosyl-L-methionine <=> Cobalt-precorrin 4 + S-Adenosyl-L-homocysteine (R05809, EC 2.1.1.131). Catalysed by precorrin-3B C17-methyltransferase / cobalt-factor III methyltransferase: AXF15_12550.
* (R)-Lipoate <=> Lipoyl-AMP. ATP + (R)-Lipoate <=> Diphosphate + Lipoyl-AMP (R07770, EC 6.3.1.20). Catalysed by lipoate---protein ligase: AXF15_03915.
* Propan-2-ol <=> Acetone. Acetone + NADPH + H+ <=> Propan-2-ol + NADP+ (R01550, EC 1.1.1.80). Catalysed by isopropanol dehydrogenase (NADP+): AXF15_06605.
* (S)-2-Aminobutanoate <=> 2-Oxobutanoate. (S)-2-Aminobutanoate + 2-Oxoglutarate <=> 2-Oxobutanoate + L-Glutamate (R10991, EC 2.6.1.42). Catalysed by branched-chain amino acid aminotransferase: AXF15_09075, AXF15_11915.
* (R)-Lipoate <=> Enzyme N6-(lipoyl)lysine. ATP + (R)-Lipoate + [Lipoyl-carrier protein]-L-lysine <=> Protein N6-(lipoyl)lysine + AMP + Diphosphate (R11143, EC 6.3.1.20). Catalysed by lipoate---protein ligase: AXF15_03915.
* H. pylori KDO2-lipid IVA <=> Stearoyl-KDO2-lipid IVA. Octadecanoyl-[acyl-carrier protein] + H. pylori KDO2-lipid IVA <=> Stearoyl-KDO2-lipid IVA + Acyl-carrier protein (R12193, EC 2.3.1.-). Catalysed by Kdo2-lipid IVA lauroyltransferase/acyltransferase: AXF15_09220.
* Acyl-[acyl-carrier protein] <=> Acyl phosphate. Acyl-[acyl-carrier protein] + Orthophosphate <=> Acyl phosphate + Acyl-carrier protein (R12240, EC 2.3.1.274). Catalysed by phosphate acyltransferase: AXF15_06340.
* (R)-Lipoate <=> Lipoylprotein. ATP + (R)-Lipoate + Glycine cleavage system H <=> Lipoylprotein + AMP + Diphosphate (R12433, EC 6.3.1.20). Catalysed by lipoate---protein ligase: AXF15_03915.
* Dihydrolipoate <=> Dihydrolipoyl-AMP. ATP + Dihydrolipoate <=> Dihydrolipoyl-AMP + Diphosphate (R12434). Catalysed by lipoate---protein ligase: AXF15_03915.
* Acyl-[acyl-carrier protein] + Malonyl-[acyl-carrier protein] <=> 3-Oxoacyl-[acyl-carrier protein] + CO2 + Acyl-carrier protein (R02768, EC 2.3.1.179, 2.3.1.41). Catalysed by 3-oxoacyl-[acyl-carrier-protein] synthase I: AXF15_06230; 3-oxoacyl-[acyl-carrier-protein] synthase II: AXF15_06240, AXF15_06360, AXF15_08785.

Other genes on the map:
* AXF15_01155: ATP synthase F0F1 subunit A [K02108]
* AXF15_04220: ATP synthase subunit B [K02109]
* AXF15_04225: ATP synthase F0 subunit B' [K02109]
* AXF15_01150: ATP synthase F0 subunit C [K02110]
* AXF15_04210: ATP synthase subunit alpha [K02111; EC 7.1.2.2, 7.2.2.1]
* AXF15_04200: ATP synthase subunit beta [K02112; EC 7.1.2.2, 7.2.2.1]
* AXF15_04215: ATP synthase F0F1 subunit delta [K02113]
* atpC (AXF15_04195): ATP synthase F0F1 subunit epsilon [K02114]
* AXF15_04205: ATP F0F1 synthase subunit gamma [K02115]
* AXF15_01725: hypothetical protein [K02844; EC 2.4.1.-]
* AXF15_13035: heptosyltransferase [K02849; EC 2.4.99.25]
* AXF15_02390: hypothetical protein [K03587; EC 3.4.16.4]
* AXF15_05225: monofunctional biosynthetic peptidoglycan transglycosylase [K03814; EC 2.4.99.28]
* AXF15_00350: penicillin-binding protein [K05366; EC 2.4.99.28, 3.4.16.4]
* AXF15_05525: hypothetical protein [K05367; EC 2.4.99.28]
* AXF15_04235: penicillin-binding protein 2 [K05515; EC 3.4.16.4]
* AXF15_04555: hypothetical protein [K08738]

Modules complete in this genome:
* Valine/isoleucine biosynthesis, pyruvate => valine / 2-oxobutanoate => isoleucine (M00019)
* Cysteine biosynthesis, serine => cysteine (M00021)
* C10-C20 isoprenoid biosynthesis, bacteria (M00364)
* Ornithine biosynthesis, glutamate => ornithine (M00028)
* Adenine ribonucleotide biosynthesis, IMP => ADP,ATP (M00049)
* Guanine ribonucleotide biosynthesis, IMP => GDP,GTP (M00050)
* beta-Oxidation, acyl-CoA synthesis (M00086)
* CMP-KDO biosynthesis, ribulose-5P => CMP-KDO (M00063)
* ADP-LDmanHep biosynthesis, sedoheptulose-7P => ADP-LDmanHep (M00064)
* Citrate cycle, first carbon oxidation, oxaloacetate => 2-oxoglutarate (M00010)
* Glycolysis, core module involving three-carbon compounds (M00002)
* Pentose phosphate pathway (Pentose phosphate cycle) (M00004)
* PRPP biosynthesis, ribose-5P => PRPP (M00005)
* Pentose phosphate pathway, oxidative phase, glucose-6P => ribulose-5P (M00006)
* Glycolysis (Embden-Meyerhof pathway), glucose => pyruvate (M00001)
* NAD biosynthesis, aspartate => quinolinate => NAD (M00115)
* Pentose phosphate pathway, non-oxidative phase, fructose-6P => ribose-5P (M00007)
* Proline biosynthesis, glutamate => proline (M00015)
* Biotin biosynthesis, pimeloyl-ACP/CoA => biotin (M00123)
* C5 isoprenoid biosynthesis, non-mevalonate pathway (M00096)
* UDP-Glc biosynthesis, Glc => UDP-Glc (M00549)
* Glycine cleavage system (M00621)
* F-type ATPase, prokaryotes and chloroplasts (M00157)
* Phosphate acetyltransferase-acetate kinase pathway, acetyl-CoA => acetate (M00579)
* Leucine biosynthesis, 2-oxoisovalerate => 2-oxoisocaproate (M00432)
* Fatty acid biosynthesis, elongation (M00083)
* Dissimilatory sulfate reduction, sulfate => H2S (M00596)
* Pyruvate oxidation, pyruvate => acetyl-CoA (M00307)
* Phosphatidylethanolamine (PE) biosynthesis, PA => PS => PE (M00093)
* Arginine biosynthesis, ornithine => arginine (M00844)
* Heme biosynthesis, archaea, siroheme => heme (M00847)
* dTDP-L-Rha biosynthesis, Glc-1P => dTDP-L-Rha (M00793)
* Proline degradation, proline => glutamate (M00970)
* UDP-GlcNAc biosynthesis, prokaryotes, Fru-6P => UDP-GlcNAc (M00909)
* Thiamine salvage pathway, HMP/HET => TMP (M00899)
* UDP-MurNAc biosynthesis, Fru-6P => UDP-MurNAc (M00995)
* GDP-L-Fuc biosynthesis, GDP-Man => GDP-L-Fuc (M01016)
* UDP-GalNAcA biosynthesis, UDP-GlcNAc => UDP-GalNAcA (M01036)
* UDP-Xyl/L-Ara biosynthesis, UDP-Glc => UDP-Xyl => UDP-L-Ala (M00997)
* UDP-GlcA/GalA biosynthesis, UDP-Glc => UDP-GlcA => UDP-GalA (M00999)
* GDP-Man biosynthesis, Fru-6P => GDP-Man (M01000)

Related pathways:
* Glycolysis / Gluconeogenesis; Citrate cycle (TCA cycle); Pentose phosphate pathway; Pentose and glucuronate interconversions; Fructose and mannose metabolism; Galactose metabolism; Ascorbate and aldarate metabolism; Fatty acid biosynthesis; Fatty acid degradation; Ubiquinone and other terpenoid-quinone biosynthesis; Oxidative phosphorylation; Arginine biosynthesis; Purine metabolism; Pyrimidine metabolism; Alanine, aspartate and glutamate metabolism; Glycine, serine and threonine metabolism; Monobactam biosynthesis; Cysteine and methionine metabolism; Valine, leucine and isoleucine degradation; Valine, leucine and isoleucine biosynthesis; Lysine biosynthesis; Lysine degradation; Arginine and proline metabolism; Carbapenem biosynthesis; Histidine metabolism; Tyrosine metabolism; Phenylalanine metabolism; Phenylalanine, tyrosine and tryptophan biosynthesis; Novobiocin biosynthesis; beta-Alanine metabolism; Taurine and hypotaurine metabolism; Selenocompound metabolism; Cyanoamino acid metabolism; D-Amino acid metabolism; Glutathione metabolism; Starch and sucrose metabolism; Amino sugar and nucleotide sugar metabolism; Streptomycin biosynthesis; Polyketide sugar unit biosynthesis; Acarbose and validamycin biosynthesis; Lipopolysaccharide biosynthesis; O-Antigen nucleotide sugar biosynthesis; O-Antigen repeat unit biosynthesis; Exopolysaccharide biosynthesis; Peptidoglycan biosynthesis; Teichoic acid biosynthesis; Glycerolipid metabolism; Inositol phosphate metabolism; Glycerophospholipid metabolism; Pyruvate metabolism; Chloroalkane and chloroalkene degradation; Naphthalene degradation; Glyoxylate and dicarboxylate metabolism; Nitrotoluene degradation; Propanoate metabolism; Butanoate metabolism; C5-Branched dibasic acid metabolism; One carbon pool by folate; Methane metabolism; Carbon fixation by Calvin cycle; Other carbon fixation pathways; Thiamine metabolism; Riboflavin metabolism; Vitamin B6 metabolism; Nicotinate and nicotinamide metabolism; Pantothenate and CoA biosynthesis; Biotin metabolism; Lipoic acid metabolism; Folate biosynthesis; Porphyrin metabolism; Terpenoid backbone biosynthesis; Nitrogen metabolism; Sulfur metabolism; Biosynthesis of siderophore group nonribosomal peptides
